Model Exported from COBRA Toolbox (emilpaulitz/PCM): MetaCyc:3-(4-hydroxyphenyl)pyruvate biosynthesis
Organism: an organism or community that the file does not name
6 reactions and 3 genes.

1. L-tyrosine:2-oxoglutarate aminotransferase
   alpha-Ketoglutarate, 2-Oxoglutarate + H+, proton + L-Tyrosine -> Glutamate + 3-(4-Hydroxyphenyl)pyruvate  (chloroplast)
   Genes: ATZin9_1G63880

2. L-tyrosine:2-oxoglutarate aminotransferase (reversible)
   Glutamate + 3-(4-Hydroxyphenyl)pyruvate -> alpha-Ketoglutarate, 2-Oxoglutarate + H+, proton + L-Tyrosine  (chloroplast)
   Genes: ATZin9_1G63880

3. L-tyrosine:2-oxoglutarate aminotransferase
   alpha-Ketoglutarate, 2-Oxoglutarate + H+, proton + L-Tyrosine -> Glutamate + 3-(4-Hydroxyphenyl)pyruvate  (chloroplast)
   Genes: ATZin9_2G23190

4. L-tyrosine:2-oxoglutarate aminotransferase (reversible)
   Glutamate + 3-(4-Hydroxyphenyl)pyruvate -> alpha-Ketoglutarate, 2-Oxoglutarate + H+, proton + L-Tyrosine  (chloroplast)
   Genes: ATZin9_2G23190

5. L-tyrosine:2-oxoglutarate aminotransferase
   alpha-Ketoglutarate, 2-Oxoglutarate + H+, proton + L-Tyrosine -> Glutamate + 3-(4-Hydroxyphenyl)pyruvate  (chloroplast)
   Genes: ATZin9_4G39400

6. L-tyrosine:2-oxoglutarate aminotransferase (reversible)
   Glutamate + 3-(4-Hydroxyphenyl)pyruvate -> alpha-Ketoglutarate, 2-Oxoglutarate + H+, proton + L-Tyrosine  (chloroplast)
   Genes: ATZin9_4G39400